# Nitrogen metabolism - Kitasatospora sp. NA04385
KEGG pathway kis00910
Organism: Kitasatospora sp. NA04385 (Prokaryotes > Bacteria > Actinomycetota > Kitasatospora)
Projected from a reference pathway through KEGG orthologs, so not all of it need apply to this organism.
Only part of this genome's gene assignments is listed here.
Class: Metabolism > Energy metabolism

The biological process of the nitrogen cycle is a complex interplay among different microorganisms catalyzing different reactions, where nitrogen is found in various oxidation states ranging from +5 in nitrate to -3 in ammonia. The core nitrogen cycle involves four reduction pathways and two oxidation pathways. Nitrogen fixation is the process of reducing atmospheric molecular nitrogen to ammonia, a biologically useful reduced form incorporated into amino acids and other vital compounds. The ability of fixing atmospheric nitrogen by the nitrogenase enzyme complex is present in restricted prokaryotes (diazotrophs). The other reduction pathways are assimilatory nitrate reduction and dissimilatory nitrate reduction both for conversion to ammonia, and denitrification. Denitrification is a respiration in which nitrate or nitrite is reduced as a terminal electron acceptor under low oxygen or anoxic conditions, producing gaseous nitrogen compounds (N2, NO and N2O) to the atmosphere. The two oxidation pathways are nitrification and anaerobic ammonium oxidation (anammox). Nitrification is the oxidation of ammonia (NH3) with oxygen into nitrite followed by the oxidation of nitrite into nitrate. The first step is performed by ammonia-oxidizing microorganisms (e.g., Nitrosomonas and Nitrosococcus) and the second step by nitrite-oxidizing microorganisms (e.g., Nitrobacter). Anammox is a biochemical process of oxidizing ammonium (NH4+) into dinitrogen gas (N2) using nitrite as an electron acceptor. It occurs in the anammoxosome, a membrane bound compartment inside the cytoplasm, of anammox bacteria (e.g., Planctomycetes).

## Reactions
- Nitrite => Ammonia. Ammonia + 3 NAD+ + 2 H2O <=> Nitrite + 3 NADH + 3 H+ (R00787, EC 1.7.1.15). Catalysed by nitrite reductase (NADH) large subunit: nirB (HUT16_10780); nitrite reductase (NADH) small subunit: nirD (HUT16_10785), nirD (HUT16_11855).
- Ammonia => L-Glutamine. ATP + L-Glutamate + Ammonia <=> ADP + Orthophosphate + L-Glutamine (R00253, EC 6.3.1.2). Catalysed by glutamine synthetase: glnA (HUT16_09625), glnA (HUT16_09930), HUT16_17160, HUT16_26160, HUT16_26365, HUT16_35390.
- L-Glutamate <=> Ammonia. L-Glutamate + NAD+ + H2O <=> 2-Oxoglutarate + Ammonia + NADH + H+ (R00243, EC 1.4.1.2). Catalysed by glutamate dehydrogenase: HUT16_12480.
- L-Glutamate <=> Ammonia. L-Glutamate + NADP+ + H2O <=> 2-Oxoglutarate + Ammonia + NADPH + H+ (R00248, EC 1.4.1.13, 1.4.1.4). Catalysed by glutamate dehydrogenase (NADP+): gdhA (HUT16_35540); glutamate synthase (NADPH) large chain: gltB (HUT16_08735); glutamate synthase (NADPH) small chain: HUT16_08730.
- L-Glutamine => L-Glutamate. 2 L-Glutamate + NADP+ <=> L-Glutamine + 2-Oxoglutarate + NADPH + H+ (R00114, EC 1.4.1.13). Catalysed by glutamate synthase (NADPH) large chain: gltB; glutamate synthase (NADPH) small chain: HUT16_08730.

## Other genes on the map
- HUT16_06860: MFS transporter [K02575]
- HUT16_12410: NarK/NasA family nitrate transporter [K02575]
